One subsystem of AGORA2 Streptococcus mitis SK321, a genome-scale metabolic model of Streptococcus mitis SK321, version 2.01: 126 reactions and 118 genes.

- 1,2-Diacyl-sn-glycerol (dioctadecanoyl, n-C18:0) [extracellular space] -> 1,2-Diacyl-sn-glycerol (dioctadecanoyl, n-C18:0) [cytosol]. 1,2 diacylglycerol transport (extracellular to cytoplasm, n-C18:0), no gene assigned.
- Acetaldehyde [extracellular space] <-> Acetaldehyde [cytosol]. Acetaldehyde Reversible Transport, no gene assigned.
- N-acetyl-D-glucosamine [extracellular space] + proton [extracellular space] -> N-acetyl-D-glucosamine [cytosol] + proton [cytosol]. N-acetylglucosamine transport via proton symport irreversible, no gene assigned.
- N-acetyl-D-glucosamine [extracellular space] + Phosphoenolpyruvate [cytosol] -> N-acetyl-D-glucosamine 6-phosphate(2-) [cytosol] + Pyruvate [cytosol]. N-Acetyl-D-glucosamine transport via PEP:Pyr PTS (EC 2.7.1.69), encoded by unknown genes and SMSK321_RS05790.
- Acetate [extracellular space] <-> Acetate [cytosol]. acetate transporter, no gene assigned.
- Adenosine [extracellular space] + proton [extracellular space] <-> Adenosine [cytosol] + proton [cytosol]. Adenosine Transport Cnt3, no gene assigned.
- Adenosylcobalamin [extracellular space] + ATP [cytosol] + Water [cytosol] -> Adenosylcobalamin [cytosol] + ADP [cytosol] + proton [cytosol] + hydrogenphosphate [cytosol]. Adenosylcobalamin transport via ABC system, encoded by 585202.3.975_55.peg or 585202.3.976_54.peg or 585202.3.977_56.peg.
- L-alanyl-L-aspartate [extracellular space] + ATP [cytosol] + Water [cytosol] -> ADP [cytosol] + L-alanyl-L-aspartate [cytosol] + proton [cytosol] + hydrogenphosphate [cytosol]. L-alanyl-L-aspartate transport via ABC system, encoded by SMSK321_RS08435 or SMSK321_RS08425 or SMSK321_RS08430 or (SMSK321_RS11460 or SMSK321_RS04750 or SMSK321_RS06585 or SMSK321_RS03855 or SMSK321_RS08415 or SMSK321_RS08935 or SMSK321_RS11445).
- L-alanyl-L-glutamine [extracellular space] + ATP [cytosol] + Water [cytosol] -> ADP [cytosol] + L-alanyl-L-glutamine [cytosol] + proton [cytosol] + hydrogenphosphate [cytosol]. L-alanyl-L-glutamine transport via ABC system, encoded by SMSK321_RS08435 or SMSK321_RS08425 or SMSK321_RS08430 or (SMSK321_RS06585 or SMSK321_RS08935 or SMSK321_RS11445 or SMSK321_RS08415 or SMSK321_RS03855 or SMSK321_RS11460 or SMSK321_RS04750).
- L-alanyl-L-glutamate [extracellular space] + ATP [cytosol] + Water [cytosol] -> ADP [cytosol] + L-alanyl-L-glutamate [cytosol] + proton [cytosol] + hydrogenphosphate [cytosol]. L-alanyl-L-glutamate transport via ABC system, encoded by SMSK321_RS08435 or SMSK321_RS08425 or SMSK321_RS08430 or (SMSK321_RS04750 or SMSK321_RS11460 or SMSK321_RS08415 or SMSK321_RS03855 or SMSK321_RS11445 or SMSK321_RS08935 or SMSK321_RS06585).
- L-alanylglycine [extracellular space] + ATP [cytosol] + Water [cytosol] -> ADP [cytosol] + L-alanylglycine [cytosol] + proton [cytosol] + hydrogenphosphate [cytosol]. L-alanylglycine transport via ABC system, encoded by SMSK321_RS08435 or SMSK321_RS08425 or SMSK321_RS08430 or (SMSK321_RS11460 or SMSK321_RS04750 or SMSK321_RS06585 or SMSK321_RS03855 or SMSK321_RS08415 or SMSK321_RS08935 or SMSK321_RS11445).
- L-alanyl-L-histidine [extracellular space] + ATP [cytosol] + Water [cytosol] -> ADP [cytosol] + L-alanyl-L-histidine [cytosol] + proton [cytosol] + hydrogenphosphate [cytosol]. L-alanyl-L-histidine transport via ABC system, encoded by SMSK321_RS08435 or SMSK321_RS08425 or SMSK321_RS08430 or (SMSK321_RS08415 or SMSK321_RS03855 or SMSK321_RS08935 or SMSK321_RS11445 or SMSK321_RS06585 or SMSK321_RS04750 or SMSK321_RS11460).
- L-alanyl-L-leucine [extracellular space] + ATP [cytosol] + Water [cytosol] -> ADP [cytosol] + L-alanyl-L-leucine [cytosol] + proton [cytosol] + hydrogenphosphate [cytosol]. L-alanyl-L-leucine transport via ABC system, encoded by SMSK321_RS08435 or SMSK321_RS08425 or SMSK321_RS08430 or (SMSK321_RS11460 or SMSK321_RS04750 or SMSK321_RS06585 or SMSK321_RS11445 or SMSK321_RS08935 or SMSK321_RS03855 or SMSK321_RS08415).
- L-alanyl-L-threonine [extracellular space] + ATP [cytosol] + Water [cytosol] -> ADP [cytosol] + L-alanyl-L-threonine [cytosol] + proton [cytosol] + hydrogenphosphate [cytosol]. L-alanyl-L-threonine transport via ABC system, encoded by SMSK321_RS08435 or SMSK321_RS08425 or SMSK321_RS08430 or (SMSK321_RS11460 or SMSK321_RS04750 or SMSK321_RS06585 or SMSK321_RS11445 or SMSK321_RS08935 or SMSK321_RS03855 or SMSK321_RS08415).
- Arbutin [extracellular space] + Phosphoenolpyruvate [cytosol] -> Arbutin 6-phosphate [cytosol] + Pyruvate [cytosol]. arbutin transport via PEP:Pyr PTS, encoded by unknown genes and SMSK321_RS05790 and unknown genes.
- L-arabinose [extracellular space] + ATP [cytosol] + Water [cytosol] -> ADP [cytosol] + L-arabinose [cytosol] + proton [cytosol] + hydrogenphosphate [cytosol]. L-arabinose transport via ABC system (EC 3.6.3.17), encoded by (SMSK321_RS10245 and unknown genes or SMSK321_RS03470.
- L-arginine [extracellular space] + ATP [cytosol] + Water [cytosol] -> ADP [cytosol] + L-arginine [cytosol] + proton [cytosol] + hydrogenphosphate [cytosol]. L-arginine transport via ABC system (EC 3.6.3.21), encoded by 585202.3.1800_30.peg or 585202.3.338_30.peg.
- ATP [cytosol] + Biotin [extracellular space] + Water [cytosol] -> ADP [cytosol] + Biotin [cytosol] + proton [cytosol] + hydrogenphosphate [cytosol]. Biotin transport via ABC system, encoded by 585202.3.302_16.peg.
- calcium(2+) [extracellular space] + proton [cytosol] -> calcium(2+) [cytosol] + proton [extracellular space]. Calcium transport via proton antiport, irreversible, no gene assigned.
- ATP [cytosol] + Cob(I)alamin [extracellular space] + Water [cytosol] -> ADP [cytosol] + Cob(I)alamin [cytosol] + proton [cytosol] + hydrogenphosphate [cytosol]. Cob(1)alamin transport via ABC system (EC 3.6.3.33), encoded by SMSK321_RS07535 and unknown gene and SMSK321_RS07530 and SMSK321_RS07540.
- ATP [cytosol] + Cob(II)alamin [extracellular space] + Water [cytosol] -> ADP [cytosol] + Cob(II)alamin [cytosol] + proton [cytosol] + hydrogenphosphate [cytosol]. Cob(II)alamin transport via ABC system, encoded by SMSK321_RS07540 and SMSK321_RS07530 and SMSK321_RS07535.
- ATP [cytosol] + Cadmium [cytosol] + Water [cytosol] -> ADP [cytosol] + Cadmium [extracellular space] + proton [cytosol] + hydrogenphosphate [cytosol]. cadmium transport out via ABC system (EC 3.6.3.3, 3.6.3.46), encoded by SMSK321_RS04225 or SMSK321_RS09445.
- Cadmium [cytosol] + proton [extracellular space] + potassium [extracellular space] <-> Cadmium [extracellular space] + proton [cytosol] + potassium [cytosol]. cadmium transport out via antiport, reversible, encoded by SMSK321_RS08315.
- potassium [extracellular space] <-> potassium [cytosol]. potassium transport via uniport reversible (facilitated diffusion), no gene assigned.
- proton [extracellular space] + potassium [cytosol] -> proton [cytosol] + potassium [extracellular space]. potassium proton antiporter irreversible, encoded by (SMSK321_RS11175 or SMSK321_RS10930) or (SMSK321_RS11180 or SMSK321_RS10935).
- proton [extracellular space] + potassium [extracellular space] + Zinc [cytosol] <-> proton [cytosol] + potassium [cytosol] + Zinc [extracellular space]. Zinc transport out via antiport, encoded by SMSK321_RS08315.
- ATP [cytosol] + Water [cytosol] + Zinc [extracellular space] -> ADP [cytosol] + proton [cytosol] + hydrogenphosphate [cytosol] + Zinc [cytosol]. zinc transport via ABC system (EC 3.6.3.5), encoded by SMSK321_RS10365 and unknown gene and SMSK321_RS10370.
- cellobiose [extracellular space] + Phosphoenolpyruvate [cytosol] -> 6-Phospho-beta-D-glucosyl-(1,4)-D-glucose [cytosol] + Pyruvate [cytosol]. cellobiose transport via PEPPyr PTS, encoded by ((SMSK321_RS09695 or SMSK321_RS05435) and (SMSK321_RS05440 or SMSK321_RS09705)) or (SMSK321_RS09700 or SMSK321_RS05430).
- ATP [cytosol] + L-cysteinylglycine [extracellular space] + Water [cytosol] -> ADP [cytosol] + L-cysteinylglycine [cytosol] + proton [cytosol] + hydrogenphosphate [cytosol]. L-cysteinylglycine transport via ABC system, encoded by SMSK321_RS08435 or SMSK321_RS08425 or SMSK321_RS08430 or (SMSK321_RS04750 or SMSK321_RS11460 or SMSK321_RS08935 or SMSK321_RS11445 or SMSK321_RS08415 or SMSK321_RS03855 or SMSK321_RS06585).
- Carbon dioxide [extracellular space] <-> Carbon dioxide [cytosol]. CO2 Transporter via Diffusion, no gene assigned.
- Co2+ [cytosol] <-> Co2+ [extracellular space]. cobalt transport in/out via permease (no H+), encoded by SMSK321_RS03270 or SMSK321_RS09985.
- ATP [cytosol] + L-cysteine [extracellular space] + Water [cytosol] -> ADP [cytosol] + L-cysteine [cytosol] + proton [cytosol] + hydrogenphosphate [cytosol]. L-cysteine transport via ABC system (EC 3.6.3.21), encoded by 585202.3.1541_19.peg or 585202.3.909_20.peg.
- meso-2,6-Diaminoheptanedioate [extracellular space] + ATP [cytosol] + Water [cytosol] -> meso-2,6-Diaminoheptanedioate [cytosol] + ADP [cytosol] + proton [cytosol] + hydrogenphosphate [cytosol]. M-diaminopimelic acid ABC transport, no gene assigned.
- ATP [cytosol] + Gemcitabine [extracellular space] + Water [cytosol] -> ADP [cytosol] + Gemcitabine [cytosol] + proton [cytosol] + hydrogenphosphate [cytosol]. Gemcitabine (2,2-difluorodeoxycytidine) Purine nucleoside ABC transporter, no gene assigned.
- 2,2-Difluorodeoxyuridine [cytosol] -> 2,2-Difluorodeoxyuridine [extracellular space]. 2,2-Difluorodeoxyuridine export, no gene assigned.
- Ethanol [extracellular space] + proton [extracellular space] <-> Ethanol [cytosol] + proton [cytosol]. ethanol reversible transport via proton symport, no gene assigned.
- ATP [cytosol] + Fe3+ [extracellular space] + Water [cytosol] -> ADP [cytosol] + Fe3+ [cytosol] + proton [cytosol] + hydrogenphosphate [cytosol]. iron (III) transport via ABC system (EC 3.6.3.30), no gene assigned.
- ATP [cytosol] + Folate [cytosol] + Water [cytosol] -> ADP [cytosol] + Folate [extracellular space] + proton [cytosol] + hydrogenphosphate [cytosol]. Folate Transport by ABCa11, encoded by 585202.3.1665_26.peg or 585202.3.1666_27.peg or 585202.3.1667_27.peg.
- Formate [extracellular space] <-> Formate [cytosol]. formate transport via diffusion, no gene assigned.
- D-Fructose [extracellular space] + Phosphoenolpyruvate [cytosol] -> D-Fructose 1-phosphate [cytosol] + Pyruvate [cytosol]. D-fructose transport via PEP:Pyr PTS, encoded by SMSK321_RS05790 and SMSK321_RS06705 and SMSK321_RS06705 and unknown gene and SMSK321_RS06705.
- D-Fructose [extracellular space] <-> D-Fructose [cytosol]. Transport of D-Fructose via Uniport, no gene assigned.
- galactitol [extracellular space] + Phosphoenolpyruvate [cytosol] -> Galactitol 1-phosphate [cytosol] + Pyruvate [cytosol]. Galactitol transport via PEP:Pyr PTS, encoded by unknown genes and SMSK321_RS05790.
- ATP [cytosol] + D-Galactose [extracellular space] + Water [cytosol] -> ADP [cytosol] + D-Galactose [cytosol] + proton [cytosol] + hydrogenphosphate [cytosol]. D-galactose transport via ABC system (EC 3.6.3.17), no gene assigned.
- D-Glucosamine [extracellular space] + Phosphoenolpyruvate [cytosol] -> D-Glucosamine 6-phosphate [cytosol] + Pyruvate [cytosol]. D-glucosamine transport via PEP:Pyr PTS, encoded by unknown gene and SMSK321_RS05790.
- glycolaldehyde [extracellular space] <-> glycolaldehyde [cytosol]. Glycoaldehydye reversible transport, no gene assigned.
- ATP [cytosol] + D-glucose [extracellular space] + Water [cytosol] -> ADP [cytosol] + D-glucose [cytosol] + proton [cytosol] + hydrogenphosphate [cytosol]. D-glucose transport via ABC system (EC 3.6.3.17), encoded by (unknown gene and SMSK321_RS10245 and unknown gene) or SMSK321_RS03470.
- D-glucose [extracellular space] + Phosphoenolpyruvate [cytosol] -> D-Glucose 6-phosphate [cytosol] + Pyruvate [cytosol]. D-glucose transport via PEP:Pyr PTS, encoded by unknown genes and SMSK321_RS05790 and unknown gene) or (SMSK321_RS07340 and SMSK321_RS07340).
- ATP [cytosol] + L-glutamine [extracellular space] + Water [cytosol] -> ADP [cytosol] + L-glutamine [cytosol] + proton [cytosol] + hydrogenphosphate [cytosol]. L-glutamine transport via ABC system (EC 3.6.3.21), encoded by (SMSK321_RS06140 or SMSK321_RS04610) and SMSK321_RS06135 and SMSK321_RS06135.
- ATP [cytosol] + Glycyl-L-asparagine [extracellular space] + Water [cytosol] -> ADP [cytosol] + Glycyl-L-asparagine [cytosol] + proton [cytosol] + hydrogenphosphate [cytosol]. Glycyl-L-asparagine transport via ABC system, encoded by SMSK321_RS08435 or SMSK321_RS08425 or SMSK321_RS08430 or (SMSK321_RS06585 or SMSK321_RS08415 or SMSK321_RS03855 or SMSK321_RS08935 or SMSK321_RS11445 or SMSK321_RS11460 or SMSK321_RS04750).
- ATP [cytosol] + Glycyl-L-aspartate [extracellular space] + Water [cytosol] -> ADP [cytosol] + Glycyl-L-aspartate [cytosol] + proton [cytosol] + hydrogenphosphate [cytosol]. Glycyl-L-aspartate transport via ABC system, encoded by SMSK321_RS08435 or SMSK321_RS08425 or SMSK321_RS08430 or (SMSK321_RS11445 or SMSK321_RS08935 or SMSK321_RS03855 or SMSK321_RS08415 or SMSK321_RS06585 or SMSK321_RS04750 or SMSK321_RS11460).
- ATP [cytosol] + glycine betaine [extracellular space] + Water [cytosol] -> ADP [cytosol] + glycine betaine [cytosol] + proton [cytosol] + hydrogenphosphate [cytosol]. Glycine betaine transport via ABC system, encoded by SMSK321_RS08330 or SMSK321_RS08325.
- ATP [cytosol] + Gly-Cys [extracellular space] + Water [cytosol] -> ADP [cytosol] + Gly-Cys [cytosol] + proton [cytosol] + hydrogenphosphate [cytosol]. Gly-Cys ABC transporter, encoded by SMSK321_RS08435 or SMSK321_RS08425 or SMSK321_RS08430 or (SMSK321_RS04750 or SMSK321_RS11460 or SMSK321_RS03855 or SMSK321_RS08415 or SMSK321_RS08935 or SMSK321_RS11445 or SMSK321_RS06585).
- Glycerol [cytosol] <-> Glycerol [extracellular space]. Glycerol Transport via Channel, encoded by SMSK321_RS10405.
- ATP [cytosol] + Glycyl-L-glutamine [extracellular space] + Water [cytosol] -> ADP [cytosol] + Glycyl-L-glutamine [cytosol] + proton [cytosol] + hydrogenphosphate [cytosol]. Glycyl-L-glutamine transport via ABC system, encoded by SMSK321_RS08435 or SMSK321_RS08425 or SMSK321_RS08430 or (SMSK321_RS04750 or SMSK321_RS11460 or SMSK321_RS08935 or SMSK321_RS11445 or SMSK321_RS03855 or SMSK321_RS08415 or SMSK321_RS06585).
- ATP [cytosol] + Glycyl-L-glutamate [extracellular space] + Water [cytosol] -> ADP [cytosol] + Glycyl-L-glutamate [cytosol] + proton [cytosol] + hydrogenphosphate [cytosol]. Glycyl-L-glutamate transport via ABC system, encoded by SMSK321_RS08435 or SMSK321_RS08425 or SMSK321_RS08430 or (SMSK321_RS04750 or SMSK321_RS11460 or SMSK321_RS03855 or SMSK321_RS08415 or SMSK321_RS11445 or SMSK321_RS08935 or SMSK321_RS06585).
- Glycylleucine [extracellular space] + proton [extracellular space] -> Glycylleucine [cytosol] + proton [cytosol]. Transport of Glycylleucine by the Apical Pept1 Amino Acid Transporters, encoded by SMSK321_RS08435 or SMSK321_RS08425 or SMSK321_RS08430 or (SMSK321_RS06585 or SMSK321_RS03855 or SMSK321_RS08415 or SMSK321_RS11445 or SMSK321_RS08935 or SMSK321_RS11460 or SMSK321_RS04750).
- ATP [cytosol] + Glycyl-L-methionine [extracellular space] + Water [cytosol] -> ADP [cytosol] + Glycyl-L-methionine [cytosol] + proton [cytosol] + hydrogenphosphate [cytosol]. Glycyl-L-methionine transport via ABC system, encoded by SMSK321_RS08435 or SMSK321_RS08425 or SMSK321_RS08430 or (SMSK321_RS11460 or SMSK321_RS04750 or SMSK321_RS06585 or SMSK321_RS08935 or SMSK321_RS11445 or SMSK321_RS08415 or SMSK321_RS03855).
- ATP [cytosol] + Glycylphenylalanine [extracellular space] + Water [cytosol] -> ADP [cytosol] + Glycylphenylalanine [cytosol] + proton [cytosol] + hydrogenphosphate [cytosol]. Glycyl-L-phenylalanine transport via ABC system, encoded by SMSK321_RS08435 or SMSK321_RS08425 or SMSK321_RS08430 or (SMSK321_RS11460 or SMSK321_RS04750 or SMSK321_RS06585 or SMSK321_RS11445 or SMSK321_RS08935 or SMSK321_RS03855 or SMSK321_RS08415).
- ATP [cytosol] + Glycylproline [extracellular space] + Water [cytosol] -> ADP [cytosol] + Glycylproline [cytosol] + proton [cytosol] + hydrogenphosphate [cytosol]. Glycyl-L-proline transport via ABC system, encoded by SMSK321_RS08435 or SMSK321_RS08425 or SMSK321_RS08430 or (SMSK321_RS11445 or SMSK321_RS08935 or SMSK321_RS08415 or SMSK321_RS03855 or SMSK321_RS06585 or SMSK321_RS04750 or SMSK321_RS11460).
- ATP [cytosol] + Glycyl-L-tyrosine [extracellular space] + Water [cytosol] -> ADP [cytosol] + Glycyl-L-tyrosine [cytosol] + proton [cytosol] + hydrogenphosphate [cytosol]. Glycyl-L-tyrosine transport via ABC system, encoded by SMSK321_RS08435 or SMSK321_RS08425 or SMSK321_RS08430 or (SMSK321_RS11460 or SMSK321_RS04750 or SMSK321_RS06585 or SMSK321_RS08415 or SMSK321_RS03855 or SMSK321_RS08935 or SMSK321_RS11445).
- Water [extracellular space] <-> Water [cytosol]. H2O Transport via Diffusion, no gene assigned.
- ATP [cytosol] + Water [cytosol] + Protoheme [extracellular space] -> ADP [cytosol] + proton [cytosol] + Protoheme [cytosol] + hydrogenphosphate [cytosol]. Heme transport via ABC system (EC 3.6.3.41), no gene assigned.
- ATP [cytosol] + Water [cytosol] + Hg2+ [cytosol] -> ADP [cytosol] + proton [cytosol] + Hg2+ [extracellular space] + hydrogenphosphate [cytosol]. Mercury (Hg+2) ABC transporter, encoded by SMSK321_RS04225 or SMSK321_RS09445.
- L-histidine [cytosol] <-> L-histidine [extracellular space]. Transport of L-Histidine by Y+ Transporter, encoded by 585202.3.185_16.peg.
- 4-Amino-5-hydroxymethyl-2-methylpyrimidine [extracellular space] + ATP [cytosol] + Water [cytosol] -> 4-Amino-5-hydroxymethyl-2-methylpyrimidine [cytosol] + ADP [cytosol] + proton [cytosol] + hydrogenphosphate [cytosol]. Hydroxymethylpyrimidine transport via ABC, encoded by 585202.3.244_26.peg or 585202.3.245_29.peg or 585202.3.246_28.peg.
- ATP [cytosol] + Water [cytosol] + L-isoleucine [extracellular space] -> ADP [cytosol] + proton [cytosol] + L-isoleucine [cytosol] + hydrogenphosphate [cytosol]. L-isoleucine transport via ABC system, encoded by 585202.3.937_24.peg or 585202.3.938_25.peg or 585202.3.939_26.peg or 585202.3.940_23.peg or 585202.3.941_22.peg.
- proton [extracellular space] + L-isoleucine [extracellular space] <-> proton [cytosol] + L-isoleucine [cytosol]. L-isoleucine reversible transport via proton symport, encoded by SMSK321_RS03560.
- Lactose [extracellular space] + Phosphoenolpyruvate [cytosol] -> Lactose 6-phosphate [cytosol] + Pyruvate [cytosol]. Lactose transport via PEP:Pyr PTS (EC 2.8.3.1), encoded by SMSK321_RS05825 or SMSK321_RS05830 or SMSK321_RS05825.
- ATP [cytosol] + Water [cytosol] + L-leucine [extracellular space] -> ADP [cytosol] + proton [cytosol] + L-leucine [cytosol] + hydrogenphosphate [cytosol]. L-leucine transport via ABC system, encoded by 585202.3.937_24.peg or 585202.3.938_25.peg or 585202.3.939_26.peg or 585202.3.940_23.peg or 585202.3.941_22.peg.
- proton [extracellular space] + L-leucine [extracellular space] <-> proton [cytosol] + L-leucine [cytosol]. L-leucine reversible transport via proton symport, encoded by SMSK321_RS03560.
- proton [extracellular space] + L-lysine [extracellular space] <-> proton [cytosol] + L-lysine [cytosol]. L-lysine reversible transport via proton symport, encoded by 585202.3.1799_28.peg.
- proton [extracellular space] + L-lactate [extracellular space] <-> proton [cytosol] + L-lactate [cytosol]. L-Lactate Reversible Transport via Proton Symport, no gene assigned.
- ATP [cytosol] + Water [cytosol] + Maltohexaose [extracellular space] -> ADP [cytosol] + proton [cytosol] + Maltohexaose [cytosol] + hydrogenphosphate [cytosol]. maltohexaose transport via ABC system, encoded by SMSK321_RS09480 or SMSK321_RS09485 or SMSK321_RS09475.
- ATP [cytosol] + Water [cytosol] + maltotriose [extracellular space] -> ADP [cytosol] + proton [cytosol] + maltotriose [cytosol] + hydrogenphosphate [cytosol]. Maltotriose transport via ABC system (EC 3.6.3), encoded by SMSK321_RS09480 and unknown gene and SMSK321_RS09485 and SMSK321_RS09475.
- ATP [cytosol] + Water [cytosol] + Maltose [extracellular space] -> ADP [cytosol] + proton [cytosol] + Maltose [cytosol] + hydrogenphosphate [cytosol]. maltose transport via ABC system (EC 3.6.3.19), encoded by (unknown gene and SMSK321_RS10245 and unknown gene) or SMSK321_RS03470 or (SMSK321_RS09480 and SMSK321_RS09485 and SMSK321_RS09475).
- Maltose [extracellular space] + Phosphoenolpyruvate [cytosol] -> Maltose 6-phosphate [cytosol] + Pyruvate [cytosol]. maltose transport via PEP:Pyr PTS, encoded by unknown gene and SMSK321_RS07340 and SMSK321_RS05790 and SMSK321_RS07340.
- ATP [cytosol] + Water [cytosol] + D-Mannose [extracellular space] -> ADP [cytosol] + proton [cytosol] + D-Mannose [cytosol] + hydrogenphosphate [cytosol]. mannose transport via ABC transporter, no gene assigned.
- D-Mannose [extracellular space] + Phosphoenolpyruvate [cytosol] -> D-Mannose 6-phosphate [cytosol] + Pyruvate [cytosol]. D-mannose transport via PEP:Pyr PTS, encoded by SMSK321_RS09030 or (SMSK321_RS09020 and unknown gene and SMSK321_RS09020 and SMSK321_RS09025 and SMSK321_RS05790).
- ATP [cytosol] + Water [cytosol] + L-methionyl-L-alanine [extracellular space] -> ADP [cytosol] + proton [cytosol] + L-methionyl-L-alanine [cytosol] + hydrogenphosphate [cytosol]. L-methionyl-L-alanine transport via ABC system, encoded by SMSK321_RS08435 or SMSK321_RS08425 or SMSK321_RS08430 or (SMSK321_RS06585 or SMSK321_RS08415 or SMSK321_RS03855 or SMSK321_RS11445 or SMSK321_RS08935 or SMSK321_RS11460 or SMSK321_RS04750).
- ATP [cytosol] + Water [cytosol] + D-Methionine [extracellular space] -> ADP [cytosol] + proton [cytosol] + D-Methionine [cytosol] + hydrogenphosphate [cytosol]. D-methionine transport via ABC system, encoded by SMSK321_RS10045 and SMSK321_RS10055 and unknown gene.
- ATP [cytosol] + Water [cytosol] + L-Methionine Sulfoxide [extracellular space] -> ADP [cytosol] + proton [cytosol] + L-Methionine Sulfoxide [cytosol] + hydrogenphosphate [cytosol]. L-methionine S-oxide transport via ABC system, encoded by SMSK321_RS10055 and unknown gene and SMSK321_RS10045.
- ATP [cytosol] + Water [cytosol] + L-methionine-R-sulfoxide [extracellular space] -> ADP [cytosol] + proton [cytosol] + L-methionine-R-sulfoxide [cytosol] + hydrogenphosphate [cytosol]. L-methionine R-oxide transport via ABC system, encoded by unknown gene and SMSK321_RS10055 and SMSK321_RS10045.
- ATP [cytosol] + Water [cytosol] + L-methionine [extracellular space] -> ADP [cytosol] + proton [cytosol] + L-methionine [cytosol] + hydrogenphosphate [cytosol]. L-methionine transport via ABC system, encoded by 585202.3.1011_23.peg or 585202.3.1193_23.peg or 585202.3.1287_23.peg or 585202.3.1537_24.peg or 585202.3.1538_23.peg or 585202.3.1540_25.peg or 585202.3.1745_23.peg or 585202.3.1808_26.peg or 585202.3.1809_27.peg or 585202.3.1810_28.peg or 585202.3.231_23.peg.
- Menaquinone 8 [cytosol] <-> Menaquinone 8 [extracellular space]. Menaquinone Secretion/ Uptake (Menaquinone 8), no gene assigned.
- D-Mannitol [extracellular space] + Phosphoenolpyruvate [cytosol] -> D-Mannitol 1-phosphate [cytosol] + Pyruvate [cytosol]. mannitol transport via PEP:Pyr PTS, encoded by unknown genes and SMSK321_RS05790.
- ATP [cytosol] + Water [cytosol] + Mn2+ [extracellular space] -> ADP [cytosol] + proton [cytosol] + Mn2+ [cytosol] + hydrogenphosphate [cytosol]. manganese transport via ABC system (EC 3.6.3.35), encoded by unknown gene and SMSK321_RS07675 and SMSK321_RS07680 and SMSK321_RS07670.
- ATP [cytosol] + Water [cytosol] + Nicotinate [extracellular space] -> ADP [cytosol] + proton [cytosol] + Nicotinate [cytosol] + hydrogenphosphate [cytosol]. Nicotinic acid transport in via ABC transporter, encoded by 585202.3.651.peg.
- proton [extracellular space] + Sodium [cytosol] <-> proton [cytosol] + Sodium [extracellular space]. Sodium Proton Antiporter (H:Na Is 1:1), encoded by SMSK321_RS07000 or (unknown gene and SMSK321_RS07000).
- Ammonium [extracellular space] <-> Ammonium [cytosol]. Transport of Ammonium ion (EC 3.2.1.18), no gene assigned.
- NMN [extracellular space] -> NMN [cytosol]. NMN permease, encoded by 585202.3.1641_8.peg.
- O2 [extracellular space] -> O2 [cytosol]. O2 transport in via diffusion, no gene assigned.
- ATP [cytosol] + Water [cytosol] + Lead [cytosol] -> ADP [cytosol] + proton [cytosol] + Lead [extracellular space] + hydrogenphosphate [cytosol]. Lead (Pb+2) ABC transporter, encoded by SMSK321_RS09445 or SMSK321_RS04225.
- ATP [cytosol] + Water [cytosol] + hydrogenphosphate [extracellular space] -> ADP [cytosol] + proton [cytosol] + 2 hydrogenphosphate [cytosol]. phosphate transport via ABC system (EC 3.6.3.27), encoded by (SMSK321_RS06925 or SMSK321_RS06920) and SMSK321_RS06930 and SMSK321_RS06935 and SMSK321_RS0102215.
- 3 Sodium [extracellular space] + hydrogenphosphate [extracellular space] -> 3 Sodium [cytosol] + hydrogenphosphate [cytosol]. PIt7ir, encoded by WP_000026621.1 or SMSK321_RS08555.
- ATP [cytosol] + Water [cytosol] + (R)-Pantothenate [extracellular space] -> ADP [cytosol] + proton [cytosol] + hydrogenphosphate [cytosol] + (R)-Pantothenate [cytosol]. Pantothenate transport via ECF transporter, encoded by 585202.3.650.peg.
- proton [extracellular space] + (R)-Pantothenate [extracellular space] <-> proton [cytosol] + (R)-Pantothenate [cytosol]. Pantothenate reversible transport via proton symport, no gene assigned.
- ATP [cytosol] + Water [cytosol] + L-proline [extracellular space] -> ADP [cytosol] + proton [cytosol] + hydrogenphosphate [cytosol] + L-proline [cytosol]. L-proline transport via ABC system, encoded by SMSK321_RS08330 or SMSK321_RS08325.
- ATP [cytosol] + Water [cytosol] + Putrescine [extracellular space] -> ADP [cytosol] + proton [cytosol] + hydrogenphosphate [cytosol] + Putrescine [cytosol]. Putrescine-ABC transport (EC 3.6.3.31), encoded by unknown genes and SMSK321_RS06870 and SMSK321_RS0102210 and SMSK321_RS06880 and SMSK321_RS06875.
- ATP [cytosol] + Water [cytosol] + Pyridoxine [extracellular space] -> ADP [cytosol] + proton [cytosol] + hydrogenphosphate [cytosol] + Pyridoxine [cytosol]. Pyridoxine transport via ECF transporter, encoded by 585202.3.957_18.peg.
- ATP [cytosol] + Water [cytosol] + Ubiquinone-8 [extracellular space] -> ADP [cytosol] + proton [cytosol] + hydrogenphosphate [cytosol] + Ubiquinone-8 [cytosol]. Ubiquinone-8 uptake via ABC transporter, no gene assigned.
- proton [extracellular space] + Riboflavin [extracellular space] <-> proton [cytosol] + Riboflavin [cytosol]. riboflavin transport in via proton symport reversible, encoded by SMSK321_RS11215.
- ATP [cytosol] + Water [cytosol] + Riboflavin [extracellular space] -> ADP [cytosol] + proton [cytosol] + hydrogenphosphate [cytosol] + Riboflavin [cytosol]. Riboflavin Transport (ATP Dependent), encoded by 585202.3.1812.peg.
- Phosphoenolpyruvate [cytosol] + Salicin [extracellular space] -> Pyruvate [cytosol] + Salicin 6-phosphate [cytosol]. salicin transport via PEP:Pyr PTS, encoded by unknown genes and SMSK321_RS05790.
- Phosphoenolpyruvate [cytosol] + D-glucitol [extracellular space] -> Pyruvate [cytosol] + D-Sorbitol 6-phosphate [cytosol]. D sorbitol transport via PEPPyr PTS, encoded by unknown genes and SMSK321_RS05790.
- proton [extracellular space] + L-serine [extracellular space] <-> proton [cytosol] + L-serine [cytosol]. L-serine reversible transport via proton symport, no gene assigned.
- ATP [cytosol] + Water [cytosol] + Siroheme [extracellular space] -> ADP [cytosol] + proton [cytosol] + hydrogenphosphate [cytosol] + Siroheme [cytosol]. Siroheme transport via ABC system, no gene assigned.
- proton [extracellular space] + sulfate [extracellular space] <-> proton [cytosol] + sulfate [cytosol]. sulfate transport in via proton symport, no gene assigned.
- ATP [cytosol] + Water [cytosol] + Spermidine [extracellular space] -> ADP [cytosol] + proton [cytosol] + hydrogenphosphate [cytosol] + Spermidine [cytosol]. spermidine transport via ABC system (EC 3.6.3.31), encoded by SMSK321_RS06875 and SMSK321_RS06880 and SMSK321_RS0102210 and unknown genes and SMSK321_RS06870 and unknown gene.
- Phosphoenolpyruvate [cytosol] + Sucrose [extracellular space] -> Pyruvate [cytosol] + Sucrose 6-phosphate [cytosol]. sucrose transport via PEP:Pyr PTS (EC 2.7.1.69), encoded by SMSK321_RS03390 and SMSK321_RS05790 and SMSK321_RS03390 and unknown gene.
- ATP [cytosol] + Water [cytosol] + Thiamin [extracellular space] -> ADP [cytosol] + proton [cytosol] + hydrogenphosphate [cytosol] + Thiamin [cytosol]. thiamine transport via ABC system, encoded by 585202.3.1645_25.peg or 585202.3.1646_43.peg or 585202.3.1647_24.peg or 585202.3.1648_44.peg.
- Phosphoenolpyruvate [cytosol] + Trehalose [extracellular space] -> Pyruvate [cytosol] + alpha,alpha-Trehalose 6-phosphate [cytosol]. trehalose transport via PEP:Pyr PTS (EC 2.7.1.69), encoded by SMSK321_RS05790 and unknown genes.
- proton [extracellular space] + uracil [extracellular space] -> proton [cytosol] + uracil [cytosol]. uracil transport in via proton symport, encoded by SMSK321_RS06400.
- ATP [cytosol] + Water [cytosol] + L-valine [extracellular space] -> ADP [cytosol] + proton [cytosol] + hydrogenphosphate [cytosol] + L-valine [cytosol]. L-valine transport via ABC system, encoded by 585202.3.937_24.peg or 585202.3.938_25.peg or 585202.3.939_26.peg or 585202.3.940_23.peg or 585202.3.941_22.peg.
- proton [extracellular space] + L-valine [extracellular space] <-> proton [cytosol] + L-valine [cytosol]. L-valine reversible transport via proton symport, encoded by SMSK321_RS03560.
- proton [extracellular space] + Xanthine [extracellular space] -> proton [cytosol] + Xanthine [cytosol]. xanthine transport in via proton symport, encoded by 585202.3.1149.peg.
- Chloride [extracellular space] <-> Chloride [cytosol]. Major Facilitator(MFS) TCDB:2.A.1.14.6, encoded by SMSK321_RS04655.
- 7-Aminoclonazepam [extracellular space] <-> 7-Aminoclonazepam [cytosol]. 7-Aminoclonazepam transport, reversible, hypothetical reaction, no gene assigned.
- 7-Amino Nitrozepam [extracellular space] <-> 7-Amino Nitrozepam [cytosol]. 7-Amino Nitrozepam transport, reversible, hypothetical reaction, no gene assigned.
- Chloramphenicol [extracellular space] <-> Chloramphenicol [cytosol]. Chloramphenicol transport, reversible, hypothetical reaction, no gene assigned.
- Clonazepam [extracellular space] <-> Clonazepam [cytosol]. Clonazepam transport, reversible, hypothetical reaction, no gene assigned.
- Nitrosochloramphenicol [extracellular space] <-> Nitrosochloramphenicol [cytosol]. Nitrosochloramphenicol transport, reversible, hypothetical reaction, no gene assigned.
- Nitrazepam, Benzalin, Neozepam [extracellular space] <-> Nitrazepam, Benzalin, Neozepam [cytosol]. Nitrazepam transport, reversible, hypothetical reaction, no gene assigned.
- ATP [cytosol] + Cu2+ [extracellular space] + Water [cytosol] -> ADP [cytosol] + Cu2+ [cytosol] + proton [cytosol] + hydrogenphosphate [cytosol]. Copper transport via ABC system (EC 3.6.3.4), encoded by WP_000136352.1 or SMSK321_RS04225 or SMSK321_RS09445 or WP_025171198.1.
- ATP [cytosol] + Cu2+ [cytosol] + Water [cytosol] -> ADP [cytosol] + Cu2+ [extracellular space] + proton [cytosol] + hydrogenphosphate [cytosol]. Copper export via ATPase (EC 3.6.3, 3.6.3.4), encoded by WP_025171198.1 or SMSK321_RS09445 or WP_000136352.1 or SMSK321_RS04225.
- ATP [cytosol] + Water [cytosol] + magnesium [extracellular space] -> ADP [cytosol] + proton [cytosol] + magnesium [cytosol] + hydrogenphosphate [cytosol]. magnesium transport via ABC system (EC 3.6.3.2), no gene assigned.
- magnesium [cytosol] <-> magnesium [extracellular space]. magnesium transport in/out via permease (no H+), encoded by (WP_000994650.1 or KK076_RS08690 [WP_000815623.1] or WP_000242265.1) or (SMSK321_RS03270 or SMSK321_RS09985).

Genes: SMSK321_RS05790, 585202.3.975_55.peg, 585202.3.976_54.peg, 585202.3.977_56.peg, SMSK321_RS08435, SMSK321_RS08425, SMSK321_RS08430, SMSK321_RS11460, SMSK321_RS04750, SMSK321_RS06585, SMSK321_RS03855, SMSK321_RS08415, SMSK321_RS08935, SMSK321_RS11445, SMSK321_RS10245, SMSK321_RS03470, 585202.3.1800_30.peg, 585202.3.338_30.peg, 585202.3.302_16.peg, SMSK321_RS07535, SMSK321_RS07530, SMSK321_RS07540, SMSK321_RS04225, SMSK321_RS09445, SMSK321_RS08315, SMSK321_RS09695, SMSK321_RS05435, SMSK321_RS05440, SMSK321_RS09705, SMSK321_RS09700, SMSK321_RS05430, SMSK321_RS03270, SMSK321_RS09985, 585202.3.1541_19.peg, 585202.3.909_20.peg, WP_000136352.1, WP_025171198.1, 585202.3.1665_26.peg, 585202.3.1666_27.peg, 585202.3.1667_27.peg, SMSK321_RS06705, SMSK321_RS07340, SMSK321_RS06140, SMSK321_RS04610, SMSK321_RS06135, SMSK321_RS08330, SMSK321_RS08325, SMSK321_RS10405, 585202.3.185_16.peg, 585202.3.244_26.peg, 585202.3.245_29.peg, 585202.3.246_28.peg, 585202.3.937_24.peg, 585202.3.938_25.peg, 585202.3.939_26.peg, 585202.3.940_23.peg, 585202.3.941_22.peg, SMSK321_RS03560, SMSK321_RS11175, SMSK321_RS10930, SMSK321_RS11180, SMSK321_RS10935, SMSK321_RS05825, SMSK321_RS05830, 585202.3.1799_28.peg, SMSK321_RS09480, SMSK321_RS09485, SMSK321_RS09475, SMSK321_RS09030, SMSK321_RS09020, SMSK321_RS09025, SMSK321_RS10045, SMSK321_RS10055, 585202.3.1011_23.peg, 585202.3.1193_23.peg, 585202.3.1287_23.peg, 585202.3.1537_24.peg, 585202.3.1538_23.peg, 585202.3.1540_25.peg, 585202.3.1745_23.peg, 585202.3.1808_26.peg, 585202.3.1809_27.peg, 585202.3.1810_28.peg, 585202.3.231_23.peg, WP_000994650.1, KK076_RS08690, WP_000242265.1, SMSK321_RS07675, SMSK321_RS07680, SMSK321_RS07670, 585202.3.651.peg, SMSK321_RS07000, 585202.3.1641_8.peg, SMSK321_RS06925, SMSK321_RS06920, SMSK321_RS06930, SMSK321_RS06935, SMSK321_RS0102215, WP_000026621.1, SMSK321_RS08555, 585202.3.650.peg, SMSK321_RS06870, SMSK321_RS0102210, SMSK321_RS06880, SMSK321_RS06875, 585202.3.957_18.peg, SMSK321_RS11215, 585202.3.1812.peg, SMSK321_RS03390, 585202.3.1645_25.peg, 585202.3.1646_43.peg, 585202.3.1647_24.peg, 585202.3.1648_44.peg, SMSK321_RS06400, 585202.3.1149.peg, SMSK321_RS10365, SMSK321_RS10370, SMSK321_RS04655

Subsystem: Transport, extracellular